Xylene degradation in an organism or community that the file does not name
Subsystem of Pseudomonas_SEED_model (YongNie-PKU/GSMM-models), a genome-scale metabolic model of an organism or community that the file does not name. It holds 3 reactions and 2 genes.
The model file names no subsystems; reactions are grouped by the subsystem or pathway that their identifiers have in BiGG, VMH, KEGG or MetaCyc, so a group may be only a fragment of its pathway.

reaction | equation | compartment | EC | gene rule | PMID
rxn03610_c0: 4-hydroxy-2-oxopentanoate aldolase(p-xylene) | Pyruvate + Propanal <-> 4-Hydroxy-2-oxohexanoate | cytosol_0 | 4.1.3.-, 4.1.3.39, 4.1.3.43 | QKJ37199.1 | -
rxn03607_c0: 4-Methylcatechol:oxygen 2,3-oxidoreductase(decyclizing) | O2 + 4-Methylcatechol <-> H+ + 2-Hydroxy-5-methyl-cis,cis-muconic semialdehyde | cytosol_0 | 1.13.11.2 | QKJ37194.1 | -
rxn02861_c0: 3-Methylcatechol:oxygen 2,3-oxidoreductase(decyclizing) | O2 + 3-Methylcatechol <-> H+ + 2-Hydroxy-6-oxo-hept-2,4-dienoate | cytosol_0 | 1.13.11.2 | QKJ37194.1 | -